One subsystem of metaCycRxns (SysBioChalmers/RAVEN), a genome-scale metabolic model of an organism or community that the file does not name: 3 reactions.

- indol + NADH + O2 + H+ → cis-indole-2,3-dihydrodiol + NAD. RXN-9819, no gene assigned.
- cis-indole-2,3-dihydrodiol → Indoxyl + H2O. RXN-9818, no gene assigned.
- 2 Indoxyl + O2 → cystoceva + 2 H2O. RXN-9820, no gene assigned.

Subsystem: indigo biosynthesis